C_symbiosum (DriesClose/Validation-PaRMMoSaHN): TYR-DEG-4HPAC
Organism: an organism or community that the file does not name
20 reactions and 1 gene.

reaction | equation | compartment | EC | gene rule | PMID
rxn00529_c0: L-tyrosine carboxy-lyase (tyramine-forming) | H+ + L-Tyrosine -> CO2 + Tyramine | cytosol | 4.1.1.28, 4.1.1.25 | - | -
rxn01715_c0: Tyramine:oxygen oxidoreductase(deaminating)(flavin-containing) | H2O + O2 + Tyramine -> H2O2 + NH3 + 4-Hydroxyphenylacetaldehyde | cytosol | 1.4.3.4, 1.4.3.9 | NOEMGP_16525 | -
rxn01499_c0: 3,4-Dihydroxy-L-phenylalanine carboxy-lyase | H+ + L-Dopa -> CO2 + Dopamine | cytosol | 4.1.1.28, 4.1.1.25 | - | -
rxn02993_c0: 4-(2-Aminoethyl)-1,2-benzenediol:oxygen oxidoreductase(deaminating)(flavin-containing) | H2O + O2 + Dopamine -> H2O2 + NH3 + Protocatechuatealdehyde | cytosol | 1.4.3.4, 1.4.3.9 | NOEMGP_16525 | -
rxn01564_c0: Tryptamine:oxygen oxidoreductase(deaminating)(flavin-containing) | H2O + O2 + Tryptamine -> H2O2 + NH3 + Indoleacetaldehyde | cytosol | 1.4.3.4, 1.4.3.9 | NOEMGP_16525 | -
rxn01833_c0: Aminoacetone:oxygen oxidoreductase(deaminating)(flavin-containing) | H2O + O2 + Aminoacetone -> H2O2 + NH3 + 2-Oxopropanal | cytosol | 1.4.3.4, 1.4.3.9 | NOEMGP_16525 | -
rxn01836_c0: 4-[(1R)-2-Amino-1-hydroxyethyl]-1,2-benzenediol:oxygen oxidoreductase(deaminating)(flavin-containing) | H2O + O2 + Arterenol -> H2O2 + NH3 + 3,4-Dihydroxymandelaldehyde | cytosol | 1.4.3.4, 1.4.3.9 | NOEMGP_16525 | -
rxn01903_c0: Phenethylamine:oxygen oxidoreductase (deaminating) | H2O + O2 + Phenethylamine -> H2O2 + NH3 + alpha-Tolualdehyde | cytosol | 1.4.3.4, 1.4.3.9 | NOEMGP_16525 | -
rxn02081_c0: 5-Hydroxytryptamine:oxygen oxidoreductase(deaminating)(flavin-containing) | H2O + O2 + Serotonin -> H2O2 + NH3 + 5-Hydroxyindoleacetaldehyde | cytosol | 1.4.3.4, 1.4.3.9 | NOEMGP_16525 | -
rxn02087_c0: 4-[(1R)-1-Hydroxy-2-(methylamino)ethyl]-1,2-benzenediol:oxygen oxidoreductase(deaminating)(flavin-containing) | H2O + O2 + L-Adrenaline -> H2O2 + Methanamine + 3,4-Dihydroxymandelaldehyde | cytosol | 1.4.3.4, 1.4.3.9 | NOEMGP_16525 | -
rxn02826_c0: N-Acetylputrescine:oxygen oxidoreductase(deaminating)(flavin-containing) | H2O + O2 + N-Acetylputrescine -> H2O2 + NH3 + N4-Acetylaminobutanal | cytosol | 1.4.3.4, 1.4.3.9 | NOEMGP_16525 | -
rxn03195_c0: N-Methylhistamine:oxygen oxidoreductase (deaminating) (copper-containing) | H2O + O2 + 3-Methylhistamine -> H2O2 + NH3 + Methylimidazoleacetaldehyde | cytosol | 1.4.3.4, 1.4.3.9 | NOEMGP_16525 | -
rxn03342_c0: 3-Methoxytyramine:oxygen oxidoreductase (deaminating) (copper-containing) | H2O + O2 + 3-Methoxytyramine -> H2O2 + NH3 + 3-Methoxy-4-hydroxyphenylacetaldehyde | cytosol | 1.4.3.4, 1.4.3.9 | NOEMGP_16525 | -
rxn03345_c0: L-Normetanephrine:oxygen oxidoreductase (deaminating) (copper-containing) | H2O + O2 + L-Normetanephrine -> H2O2 + NH3 + 3-Methoxy-4-hydroxyphenylglycolaldehyde | cytosol | 1.4.3.4, 1.4.3.9 | NOEMGP_16525 | -
rxn03346_c0: L-Metanephrine:oxygen oxidoreductase (deaminating) (flavin-containing) | H2O + O2 + L-Metanephrine -> H2O2 + Methanamine + 3-Methoxy-4-hydroxyphenylglycolaldehyde | cytosol | 1.4.3.4, 1.4.3.9 | NOEMGP_16525 | -
rxn03358_c0: 3-Hydroxykynurenamine:oxygen oxidoreductase(deaminating)(flavin-containing) | O2 + 3-Hydroxykynurenamine -> H2O2 + NH3 + Quinoline-4,8-diol | cytosol | 1.4.3.4, 1.4.3.9 | NOEMGP_16525 | -
rxn03359_c0: 5-Hydroxykynurenamine:oxygen oxidoreductase(deaminating)(flavin-containing) | O2 + 5-Hydroxykynurenamine -> H2O2 + NH3 + Quinoline-4,6-diol | cytosol | 1.4.3.4, 1.4.3.9 | NOEMGP_16525 | -
rxn11875_c0: didemethylcitalopram:oxygen oxidoreductase(deaminating)(flavin-containing) | H2O + O2 + Didemethylcitalopram -> H2O2 + NH3 + Citalopram aldehyde | cytosol | 1.4.3.4, 1.4.3.9 | NOEMGP_16525 | -
rxn12038_c0: Citalopram:oxygen oxidoreductase(deaminating)(flavin-containing) | H2O + O2 + Citalopram -> H2O2 + Citalopram aldehyde + (CH3)2NH | cytosol | 1.4.3.4, 1.4.3.9 | NOEMGP_16525 | -
rxn12039_c0: Demethylcitalopram:oxygen oxidoreductase(deaminating)(flavin-containing) | H2O + O2 + Demethylcitalopram -> H2O2 + Methanamine + Citalopram aldehyde | cytosol | 1.4.3.4, 1.4.3.9 | NOEMGP_16525 | -